Pentose and glucuronate interconversions in Bacteroides coprocola (metagenomic species pangenome msp_0043)
Subsystem of Gut microbiome atlas model msp_0043, a genome-scale metabolic model of Bacteroides coprocola (metagenomic species pangenome msp_0043). It holds 24 reactions.
The model file names no subsystems; reactions are grouped by the subsystem or pathway that their identifiers have in BiGG, VMH, KEGG or MetaCyc, so a group may be only a fragment of its pathway.

1. UDPglucose:NAD+ oxidoreductase (rxn00211), EC 1.1.1.22
   H2O + 2 NAD + UDP-glucose => 2 NADH + 3 H+ + UDPglucuronate  (cytosol)

2. D-xylose:NAD+ 1-oxidoreductase (rxn01041), EC 1.1.1.175, 1.1.1.121
   NAD + Xylose <=> NADH + H+ + D-Xylonolactone  (cytosol)

3. D-xylose:NADP+ 1-oxidoreductase (rxn01042), EC 1.1.1.179
   NADP + Xylose <=> NADPH + H+ + D-Xylonolactone  (cytosol)

4. Xylitol:NADP+ oxidoreductase (rxn01043), EC 1.1.1.21
   NADPH + H+ + Xylose => NADP + Xylitol  (cytosol)

5. D-Xylose ketol-isomerase (rxn01044), EC 5.3.1.5
   Xylose <=> D-Lyxulose  (cytosol)

6. ATP:D-xylulose 5-phosphotransferase (rxn01199), EC 2.7.1.17
   ATP + D-Lyxulose => ADP + D-Xylulose5-phosphate  (cytosol)

7. L-ribulose-5-phosphate 4-epimerase (rxn04082), EC 5.1.3.4
   L-ribulose-5-phosphate <=> D-Xylulose5-phosphate  (cytosol)

8. ATP:D-ribulose 5-phosphotransferase (rxn01114), EC 2.7.1.16, 2.7.1.47
   ATP + D-Ribulose => ADP + D-Ribulose5-phosphate  (cytosol)

9. D-Altronate hydro-lyase (rxn01122), EC 4.2.1.7
   D-Altronate => H2O + 2-keto-3-deoxygluconate  (cytosol)

10. L-Arabitol:NAD+ 1-oxidoreductase (rxn01290), EC 1.1.1.21
   NADH + H+ + L-Arabinose => NAD + L-Lyxitol  (cytosol)

11. L-Arabitol:NADP+ 1-oxidoreductase (rxn01291), EC 1.1.1.21
   NADPH + H+ + L-Arabinose => NADP + L-Lyxitol  (cytosol)

12. L-Arabinose ketol-isomerase (rxn01292), EC 5.3.1.4
   L-Arabinose <=> L-Ribulose  (cytosol)

13. ATP:L-ribulose 5-phosphotransferase (rxn01763), EC 2.7.1.16
   ATP + L-Ribulose => ADP + L-ribulose-5-phosphate  (cytosol)

14. ATP:L-rhamnulose 1-phosphotransferase (rxn01390), EC 2.7.1.5
   ATP + L-Lyxulose <=> ADP + L-Xylulose 1-phosphate  (cytosol)

15. L-Xylulose 1-phosphate lactaldehyde-lyase (rxn01308), EC 4.1.2.19
   L-Xylulose 1-phosphate => Glycerone-phosphate + Glycolaldehyde  (cytosol)

16. Xylitol:NADP+ 4-oxidoreductase (L-xylulose-forming) (rxn01392), EC 1.1.1.10
   NADPH + H+ + L-Lyxulose => NADP + Xylitol  (cytosol)

17. D-Altronate:NAD+ 3-oxidoreductase (rxn01857), EC 1.1.1.58
   NAD + D-Altronate <=> NADH + H+ + D-Tagaturonate  (cytosol)

18. D-Galacturonate ketol-isomerase (rxn01457), EC 5.3.1.12
   D-Galacturonate <=> D-Tagaturonate  (cytosol)

19. 5-Dehydro-4-deoxy-D-glucuronate ketol-isomerase (rxn03043), EC 5.3.1.17
   5-Dehydro-4-deoxy-D-glucuronate <=> 2,5-Diketo-3-deoxy-D-gluconate  (cytosol)

20. 2-Dehydro-3-deoxy-D-gluconate:NAD+ 5-oxidoreductase (rxn01124), EC 1.1.1.125, 1.1.1.127
   NADH + H+ + 2,5-Diketo-3-deoxy-D-gluconate => NAD + 2-keto-3-deoxygluconate  (cytosol)

21. D-mannonate hydro-lyase (rxn03885), EC 4.2.1.8
   D-Mannonate => H2O + 2-keto-3-deoxygluconate  (cytosol)

22. rxn05122, EC 3.2.1.67
   H2O + Digalacturonate => 2 D-Galacturonate  (cytosol)

23. beta-D-Glucuronoside glucuronosohydrolase (rxn06005), EC 3.2.1.31
   H2O + Glucuronide => Alcohol + Glucuronate  (cytosol)

24. D-Glucuronate ketol-isomerase (rxn01080), EC 5.3.1.12
   Glucuronate <=> D-Fructuronate  (cytosol)